One subsystem of Campylobacter jejuni subsp. jejuni CF93-6 (ModelSEED/ProjectNotebooks), a genome-scale metabolic model of Campylobacter jejuni subsp. jejuni: 5 reactions and 3 genes.
The model file names no subsystems; reactions are grouped by the subsystem or pathway that their identifiers have in BiGG, VMH, KEGG or MetaCyc, so a group may be only a fragment of its pathway.

- PPi + Propinol adenylate => ATP + Propionate + H+ in the cytosol. Propanoate:CoA ligase (AMP-forming) (EC 6.2.1.1, 6.2.1.17), encoded by peg_1586.
- ATP + Propionate + H+ <=> ADP + Propionyl phosphate in the cytosol. ATP:acetate phosphotransferase (EC 2.7.2.1, 2.7.2.15), encoded by peg_190.
- Propionyl-CoA + Phosphate + H+ <=> CoA + Propionyl phosphate in the cytosol. acetyl-CoA:phosphate acetyltransferase (EC 2.3.1.-, 2.3.1.222, 2.3.1.8), encoded by peg_191.
- ATP + CoA + Propionate <=> Propionyl-CoA + Phosphate + ADP in the cytosol. Propanoate:CoA ligase (ADP-forming) (EC 6.2.1.13), encoded by peg_1586.
- CoA + Propinol adenylate => AMP + Propionyl-CoA in the cytosol. Propinol adenylate:CoA ligase (AMP-forming) (EC 6.2.1.1, 6.2.1.17), encoded by peg_1586.

Subsystem: Propanoate metabolism